Drug metabolism in Staphylococcus epidermidis NIHLM053
Subsystem of AGORA2 Staphylococcus epidermidis NIHLM053, a genome-scale metabolic model of Staphylococcus epidermidis NIHLM053, version 2.01. It holds 7 reactions and 5 genes.

- 5-Aminosalicylic Acid (Mesalamine) [extracellular space] + Acetyl-CoA [cytosol] → N-Acetyl-5-Aminosalicylic Acid [extracellular space] + Coenzyme A [cytosol]. 5-aminosalicylic acid acetylation, encoded by 979206.3.1518_49.peg.
- O2 [extracellular space] + R788 (Fostamatinib) [extracellular space] → Carbon dioxide [extracellular space] + proton [cytosol] + hydrogenphosphate [cytosol] + R406 [extracellular space]. Glycerone Phosphate Phosphohydrolase (Fostamatinib), encoded by 979206.3.1415.peg.
- Chloramphenicol + proton + Nicotinamide adenine dinucleotide phosphate - reduced ⇌ Water + Nicotinamide adenine dinucleotide phosphate + Nitrosochloramphenicol in the cytosol. Chloramphenicol Microbiota nitroreduction, encoded by 979206.3.1344.peg or 979206.3.199.peg.
- Clonazepam + 3 proton + 3 Nicotinamide adenine dinucleotide phosphate - reduced ⇌ 7-Aminoclonazepam + 2 Water + 3 Nicotinamide adenine dinucleotide phosphate in the cytosol. Clonazepam Microbiota nitroreduction, encoded by 979206.3.1344.peg or 979206.3.199.peg.
- Gemcitabine + Water + proton → 2,2-Difluorodeoxyuridine + Ammonium in the cytosol. Cytidine Deaminase (Gemcitabine), encoded by 979206.3.915.peg.
- Acetyl-CoA [cytosol] + Isoniazid [extracellular space] ⇌ N-Acetylisoniazid [extracellular space] + Coenzyme A [cytosol]. 5-aminosalicylic acid acetylation, encoded by 979206.3.1518_49.peg.
- 3 proton + 3 Nicotinamide adenine dinucleotide phosphate - reduced + Nitrazepam, Benzalin, Neozepam ⇌ 7-Amino Nitrozepam + 2 Water + 3 Nicotinamide adenine dinucleotide phosphate in the cytosol. Nitrazepam Microbiota nitroreduction, encoded by 979206.3.1344.peg or 979206.3.199.peg.

Genes: 979206.3.1518_49.peg, 979206.3.1415.peg, 979206.3.1344.peg, 979206.3.199.peg, 979206.3.915.peg